gmx (ericamanga/SoybeanSeedModel): Reactions with no subsystem (part 9 of 14)
Organism: an organism or community that the file does not name
2668 reactions and 6126 genes.

1526. MALATE-DEH-RXN
   NAD+ + L-Malate ⇌ NADH + H+ + Oxaloacetate  (peroxisome)
   Genes: GLYMA.05G026300 or GLYMA.07G113600 or GLYMA.12G159300 or GLYMA.06G231500 or GLYMA.11G043900 or GLYMA.13G104800 or GLYMA.07G185400 or GLYMA.02G005500 or GLYMA.08G063800 or GLYMA.10G006500 or GLYMA.17G100600 or GLYMA.01G197700 or GLYMA.01G197700 or GLYMA.17G100600 or GLYMA.10G006500 or GLYMA.08G063800 or GLYMA.02G005500 or GLYMA.07G185400 or GLYMA.13G104800 or GLYMA.11G043900 or GLYMA.06G231500 or GLYMA.12G159300 or GLYMA.07G113600 or GLYMA.05G026300

1527. ASPAMINOTRANS-RXN
   2-KETOGLUTARATE_x + L-ASPARTATE_x ⇌ L-Glutamate + Oxaloacetate  (peroxisome)
   Genes: GLYMA.08G138800 or GLYMA.11G238300 or GLYMA.11G238200 or GLYMA.05G181000 or GLYMA.18G019100 or GLYMA.18G177700 or GLYMA.06G082400 or GLYMA.03G037700 or GLYMA.17G216000 or GLYMA.04G080700 or GLYMA.14G111800 or GLYMA.01G131100 or GLYMA.06G275700 or GLYMA.16G203600 or GLYMA.09G152700 or GLYMA.12G129700

1528. GPT
   2-KETOGLUTARATE_x + L-alanine ⇌ pyruvate + L-Glutamate  (peroxisome)
   Genes: GLYMA.02G038100 or GLYMA.01G026700 or GLYMA.16G013900 or GLYMA.07G045900 or GLYMA.01G027400 or GLYMA.02G037600

1529. GLYCINE-AMINOTRANSFERASE-RXN
   2-KETOGLUTARATE_x + Glycine ⇌ Glyoxalate + L-Glutamate  (peroxisome)
   Genes: GLYMA.02G038100 or GLYMA.01G026700 or GLYMA.10G122900 or GLYMA.08G302600 or GLYMA.18G116900

1530. ALANINE--GLYOXYLATE-AMINOTRANSFERASE-RXN
   L-alanine + Glyoxalate ⇌ pyruvate + Glycine  (peroxisome)
   Genes: GLYMA.02G038100 or GLYMA.01G026700 or GLYMA.10G122900 or GLYMA.11G235900 or GLYMA.09G278300 or GLYMA.18G210500 or GLYMA.08G140200 or GLYMA.08G302600 or GLYMA.11G236200 or GLYMA.05G182600 or GLYMA.03G040600 or GLYMA.18G116900 or GLYMA.18G021000 or GLYMA.01G129400

1531. SERINE-GLYOXYLATE-AMINOTRANSFERASE-RXN
   Glyoxalate + L-Serine ⇌ Glycine + hydroxypyruvate  (peroxisome)
   Genes: GLYMA.10G122900 or GLYMA.08G302600 or GLYMA.18G116900

1532. HYDROXYPYRUVATE-REDUCTASE-RXN
   NADH + H+ + hydroxypyruvate → NAD+ + Glycerate  (peroxisome)
   Genes: GLYMA.07G081800 or GLYMA.04G110700 or GLYMA.07G082100 or GLYMA.03G020000 or GLYMA.03G019900 or GLYMA.07G082000 or GLYMA.10G281400 or GLYMA.08G205000 or GLYMA.20G107800 or GLYMA.07G081900 or GLYMA.07G019900 or GLYMA.18G237800 or GLYMA.09G255200

1533. citrate dehydratase
   citrate ⇌ H2O + cis-aconitate  (cytosol)
   Genes: GLYMA.03G135100 or GLYMA.20G036700 or GLYMA.19G065100 or GLYMA.01G216100 or GLYMA.01G162800 or GLYMA.14G105300 or GLYMA.12G098900 or GLYMA.12G171900 or GLYMA.13G308700 or GLYMA.11G165500 or GLYMA.06G305700 or GLYMA.12G193800 or GLYMA.01G053900 or GLYMA.11G080600

1534. cis-aconitate hydratase
   H2O + cis-aconitate → D-threo-isocitrate  (cytosol)
   Genes: GLYMA.12G098900 or GLYMA.12G193800 or GLYMA.06G305700 or GLYMA.11G080600 or GLYMA.01G162800 or GLYMA.13G308700 or GLYMA.03G135100 or GLYMA.20G036700 or GLYMA.19G065100 or GLYMA.01G216100 or GLYMA.14G105300 or GLYMA.12G171900 or GLYMA.11G165500 or GLYMA.01G053900

1535. isocitrate dehydrogenase (NADP+)
   NADP+ + D-threo-isocitrate → H+ + NADPH + oxalosuccinate  (cytosol)
   Genes: GLYMA.02G241200 or GLYMA.08G160500 or GLYMA.05G005300 or GLYMA.15G266700 or GLYMA.19G005100 or GLYMA.14G211000

1536. oxalosuccinate decarboxylase
   H+ + oxalosuccinate → CO2 + 2-oxoglutarate  (cytosol)
   Genes: GLYMA.02G241200 or GLYMA.08G160500 or GLYMA.05G005300 or GLYMA.15G266700 or GLYMA.19G005100 or GLYMA.14G211000

1537. THYMINE-DIOXYGENASE-RXN
   oxygen + 2-oxoglutarate + thymine → CO2 + succinate + 5-hydroxymethyluracil  (cytosol)
   Genes: GLYMA.12G006900 or GLYMA.08G339800

1538. ADENYL-KIN-RXN
   ATP + AMP → 2 ADP  (cytosol)
   Genes: GLYMA.01G111700 or GLYMA.09G096800 or GLYMA.13G136000 or GLYMA.16G059400 or GLYMA.10G187200 or GLYMA.16G158000 or GLYMA.03G176800 or GLYMA.02G076000 or GLYMA.10G048200 or GLYMA.19G177500 or GLYMA.15G203100 or GLYMA.05G046100 or GLYMA.06G171800 or GLYMA.09G234300 or GLYMA.16G135800 or GLYMA.05G046300 or GLYMA.19G088000 or GLYMA.02G164900 or GLYMA.20G203300 or GLYMA.17G128300

1539. ADENYL-KIN-RXN
   AMP + ATP → 2 ADP  (mitochondrion)
   Genes: GLYMA.01G111700 or GLYMA.09G096800 or GLYMA.13G136000 or GLYMA.16G059400 or GLYMA.10G187200 or GLYMA.16G158000 or GLYMA.03G176800 or GLYMA.02G076000 or GLYMA.10G048200 or GLYMA.19G177500 or GLYMA.15G203100 or GLYMA.05G046100 or GLYMA.06G171800 or GLYMA.09G234300 or GLYMA.16G135800 or GLYMA.05G046300 or GLYMA.19G088000 or GLYMA.02G164900 or GLYMA.20G203300 or GLYMA.17G128300

1540. ADENYL-KIN-RXN
   AMP + ATP → 2 ADP  (plastid)
   Genes: GLYMA.01G111700 or GLYMA.09G096800 or GLYMA.13G136000 or GLYMA.16G059400 or GLYMA.10G187200 or GLYMA.16G158000 or GLYMA.03G176800 or GLYMA.02G076000 or GLYMA.10G048200 or GLYMA.19G177500 or GLYMA.15G203100 or GLYMA.05G046100 or GLYMA.06G171800 or GLYMA.09G234300 or GLYMA.16G135800 or GLYMA.05G046300 or GLYMA.19G088000 or GLYMA.02G164900 or GLYMA.20G203300 or GLYMA.17G128300

1541. ADP-DEAMINASE-RXN
   H+ + H2O + ADP → ammonium + IDP  (cytosol)
   Genes: GLYMA.01G119500 or GLYMA.03G055900 or GLYMA.13G071100 or GLYMA.18G127300 or GLYMA.13G071000 or GLYMA.12G142700 or GLYMA.08G295700

1542. RXN-14120
   ATP + IDP → ADP + ITP  (cytosol)

1543. RXN0-6382
   H2O + ITP → H+ + diphosphate + IMP  (cytosol)

1544. HYPOXANPRIBOSYLTRAN-RXN
   diphosphate + IMP → 5-phospho-alpha;-D-ribose 1-diphosphate + hypoxanthine  (cytosol)
   Genes: GLYMA.10G220400 or GLYMA.20G171100

1545. NICOTINATEPRIBOSYLTRANS-RXN
   H2O + ATP + 5-phospho-alpha;-D-ribose 1-diphosphate + nicotinate → phosphate + diphosphate + ADP + Nicotinate ribonucleotide  (cytosol)
   Genes: GLYMA.04G168100 or GLYMA.11G054700 or GLYMA.17G172500 or GLYMA.01G187500 or GLYMA.05G094000

1546. NICONUCADENYLYLTRAN-RXN
   H+ + ATP + Nicotinate ribonucleotide → diphosphate + nicotinate adenine dinucleotide  (cytosol)
   Genes: GLYMA.02G300600 or GLYMA.19G097900 or GLYMA.17G150300 or GLYMA.14G013400 or GLYMA.02G300700

1547. NAD-SYNTH-NH3-RXN
   ATP + ammonium + nicotinate adenine dinucleotide → NAD + H+ + diphosphate + AMP  (cytosol)

1548. RXN-8444
   H2O + Nicotinate ribonucleotide → H+ + nicotinate + D-ribofuranose 5-phosphate  (cytosol)

1549. RXN-8442
   H+ + nicotinate + D-ribulose 1-phosphate → phosphate + beta;-D-ribosylnicotinate  (cytosol)

1550. RXN-8443
   ATP + beta;-D-ribosylnicotinate → H+ + ADP + Nicotinate ribonucleotide  (cytosol)

1551. IMP-DEHYDROG-RXN
   NAD + H2O + IMP → H+ + NADH + XMP  (cytosol)
   Genes: GLYMA.08G164100 or GLYMA.15G263100

1552. GMP-SYN-NH3-RXN
   ATP + ammonium + XMP → 2 H+ + diphosphate + GMP + AMP  (cytosol)

1553. XMP-5'-nucleotidase
   H2O + XMP → phosphate + xanthosine  (cytosol)
   Genes: GLYMA.17G250700 or GLYMA.06G031900

1554. IMP 5'-nucleotidase
   H2O + IMP → phosphate + inosine  (cytosol)
   Genes: GLYMA.17G250700 or GLYMA.06G031900

1555. ALDOSE-6-PHOSPHATE-REDUCTASE-NADPH-RXN
   NADP+ + D-sorbitol 6-phosphate → H+ + NADPH + beta;-D-glucose 6-phosphate  (cytosol)
   Genes: GLYMA.11G110200

1556. ALLANTOINASE-RXN
   H2O + S-ALLANTOIN_c → H+ + allantoate  (cytosol)
   Genes: GLYMA.15G073000 or GLYMA.13G240500 or GLYMA.15G072900 or GLYMA.13G240600

1557. ALLANTOATE-DEIMINASE-RXN
   2 H+ + H2O + allantoate → CO2 + ammonium + S-ureidoglycine  (cytosol)
   Genes: GLYMA.09G050800 or GLYMA.15G156900

1558. URUR-RXN
   H2O + S-ureidoglycine → ammonium + S-ureidoglycolate  (cytosol)
   Genes: GLYMA.17G148400 or GLYMA.05G066500

1559. UREIDOGLYCOLATE-HYDROLASE-RXN
   2 H+ + H2O + S-ureidoglycolate → CO2 + 2 ammonium + Glyoxalate  (cytosol)
   Genes: GLYMA.10G184900 or GLYMA.14G120400 or GLYMA.20G205500

1560. ALLANTOICASE-RXN
   H2O + allantoate → urea + S-ureidoglycolate  (cytosol)

1561. alpha;-galactosidase
   H2O + melibiose → beta;-D-glucose + alpha;-D-galactose  (cytosol)

1562. AMP-DEAMINASE-RXN
   H+ + H2O + AMP → ammonium + IMP  (cytosol)
   Genes: GLYMA.12G142700 or GLYMA.18G127300 or GLYMA.01G119500 or GLYMA.13G071100 or GLYMA.03G055900 or GLYMA.08G295700 or GLYMA.13G071000

1563. AMP-5'-nucleotidase
   H2O + AMP → phosphate + adenosine  (cytosol)

1564. AMP_biomass
   diphosphate → ATP + RNA-processing-cost_c  (cytosol) Closed in the default model.

1565. APYRASE-RXN
   2 H2O + ATP → 2 H+ + 2 phosphate + AMP  (cytosol)
   Genes: GLYMA.02G107700 or GLYMA.01G154700 or GLYMA.01G047100 or GLYMA.11G089700 or GLYMA.16G043500 or GLYMA.16G043300 or GLYMA.16G043400

1566. ARGINASE-RXN
   H2O + L-arginine → L-ornithine + Urea  (mitochondrion)
   Genes: GLYMA.01G139300 or GLYMA.01G140200 or GLYMA.03G028000 or GLYMA.17G131300

1567. ORNCARBAMTRANSFER-RXN
   L-ornithine + carbamoyl-phosphate ⇌ H+ + L-citrulline + phosphate  (mitochondrion)
   Genes: GLYMA.06G030600 or GLYMA.04G030500 or GLYMA.08G206400

1568. Ornithine--oxo-glutarate aminotransferase
   2-oxoglutarate + L-ornithine ⇌ L-glutamate + L-glutamate-5-semialdehyde  (mitochondrion)

1569. GPT
   2-oxoglutarate + L-alanine ⇌ L-glutamate + pyruvate  (mitochondrion)
   Genes: GLYMA.02G038100 or GLYMA.01G026700 or GLYMA.16G013900 or GLYMA.07G045900 or GLYMA.01G027400 or GLYMA.02G037600

1570. ASPAMINOTRANS-RXN
   2-oxoglutarate + L-aspartate ⇌ Oxaloacetate + L-glutamate  (mitochondrion)
   Genes: GLYMA.08G138800 or GLYMA.11G238300 or GLYMA.11G238200 or GLYMA.05G181000 or GLYMA.18G019100 or GLYMA.18G177700 or GLYMA.06G082400 or GLYMA.03G037700 or GLYMA.17G216000 or GLYMA.04G080700 or GLYMA.14G111800 or GLYMA.01G131100 or GLYMA.06G275700 or GLYMA.16G203600 or GLYMA.09G152700 or GLYMA.12G129700

1571. Isoleucine transaminase
   2-oxoglutarate + L-Isoleucine ⇌ (S)-3-methyl-2-oxopentanoate + L-glutamate  (mitochondrion)
   Genes: GLYMA.10G156700 or GLYMA.03G240100

1572. (S)-3-methyl-2-oxopentanoate dehydrogenase (acylating)
   NAD+ + CoA + (S)-3-methyl-2-oxopentanoate → NADH + CO2 + 2-methylbutanoyl-CoA  (mitochondrion)
   Genes: GLYMA.07G246000 or GLYMA.06G120300 or GLYMA.04G243000 or GLYMA.04G212100 or GLYMA.18G148300 or GLYMA.17G028000

1573. 2-MEBUCOA-ETF-RXN
   H+ + an oxidized electron-transfer flavoprotein + 2-methylbutanoyl-CoA → a reduced electron-transfer flavoprotein + (E)-2-methylcrotonoyl-CoA  (mitochondrion)

1574. Tiglyl-CoA hydratase
   (E)-2-methylcrotonoyl-CoA + H2O → 2-methyl-3-hydroxybutyryl-CoA  (mitochondrion)

1575. 1.1.1.178-RXN
   2-methyl-3-hydroxybutyryl-CoA + NAD+ → H+ + NADH + 2-methylacetoacetyl-CoA  (mitochondrion)

1576. 2-methylacetoacetyl-CoA thiolase
   2-methylacetoacetyl-CoA + CoA → propanoyl-CoA + acetyl-CoA  (mitochondrion)

1577. ACETYL-COA-ACETYLTRANSFER-RXN
   2 acetyl-CoA ⇌ CoA + ACETOACETYL-COA_m  (mitochondrion)
   Genes: GLYMA.02G308500 or GLYMA.14G004600 or GLYMA.07G268500 or GLYMA.17G005300

1578. ACTCOA_m
   3-KETOBUTYRATE_m + acetyl-CoA ⇌ ACETOACETYL-COA_m + acetate  (mitochondrion)

1579. CITSYN-RXN
   Oxaloacetate + H2O + acetyl-CoA → H+ + CoA + citrate  (mitochondrion)
   Genes: GLYMA.08G157700 or GLYMA.08G311200 or GLYMA.02G288500 or GLYMA.18G104400 or GLYMA.14G026400 or GLYMA.15G268500

1580. citrate dehydratase
   citrate ⇌ cis-aconitate + H2O  (mitochondrion)
   Genes: GLYMA.03G135100 or GLYMA.20G036700 or GLYMA.19G065100 or GLYMA.01G216100 or GLYMA.01G162800 or GLYMA.14G105300 or GLYMA.12G098900 or GLYMA.12G171900 or GLYMA.13G308700 or GLYMA.11G165500 or GLYMA.06G305700 or GLYMA.12G193800 or GLYMA.01G053900 or GLYMA.11G080600

1581. cis-aconitate hydratase
   cis-aconitate + H2O → D-threo-isocitrate  (mitochondrion)
   Genes: GLYMA.12G098900 or GLYMA.12G193800 or GLYMA.06G305700 or GLYMA.11G080600 or GLYMA.01G162800 or GLYMA.13G308700 or GLYMA.03G135100 or GLYMA.20G036700 or GLYMA.19G065100 or GLYMA.01G216100 or GLYMA.14G105300 or GLYMA.12G171900 or GLYMA.11G165500 or GLYMA.01G053900

1582. ISOCITDEH-RXN
   D-threo-isocitrate + NADP ⇌ CO2 + 2-oxoglutarate + NADPH  (mitochondrion)
   Genes: GLYMA.02G241200 or GLYMA.08G160500 or GLYMA.05G005300 or GLYMA.15G266700 or GLYMA.19G005100 or GLYMA.14G211000

1583. 2-oxoglutarate dehydrogenase complex
   NAD+ + CoA + 2-oxoglutarate → NADH + CO2 + succinyl-CoA  (mitochondrion)

1584. SUCCCOASYN-RXN
   CoA + succinate + ATP ⇌ succinyl-CoA + ADP + phosphate  (mitochondrion)
   Genes: GLYMA.13G125400 or GLYMA.10G039000 or GLYMA.09G164900 or GLYMA.16G213200 or GLYMA.18G157500 or GLYMA.04G142900

1585. 2OXOGLUTDECARB_RXN_m
   2 H+ + 2-oxoglutarate + 2-oxoglutarate-dehydrogenase-E2-protein-N6-lipoyl-L-lysine_m → CO2 + 2-oxoglutarate-dehydrogenase-E2-protein-N6-S-succinyldihydrolipoyl-L-lysine_m  (mitochondrion)
   Genes: GLYMA.20G099200 or GLYMA.10G290100 or GLYMA.18G287400 or GLYMA.02G094300

1586. RXN0_1147_m
   2-oxoglutarate-dehydrogenase-E2-protein-N6-S-succinyldihydrolipoyl-L-lysine_m + CoA → H+ + succinyl-CoA + 2-oxoglutarate-dehydrogenase-E2-protein-N6-dihydrolipoyl-L-lysine_m  (mitochondrion)
   Genes: GLYMA.02G292500 or GLYMA.14G022100

1587. RXN_7716_m
   NAD+ + 2-oxoglutarate-dehydrogenase-E2-protein-N6-dihydrolipoyl-L-lysine_m → H+ + NADH + 2-oxoglutarate-dehydrogenase-E2-protein-N6-lipoyl-L-lysine_m  (mitochondrion)

1588. BRANCHED-CHAINAMINOTRANSFERLEU-RXN
   2-oxoglutarate + L-Leucine ⇌ 4-methyl-2-oxopentanoate + L-glutamate  (mitochondrion)
   Genes: GLYMA.01G196300 or GLYMA.08G063300 or GLYMA.07G186100 or GLYMA.08G063200 or GLYMA.11G045300 or GLYMA.08G063000 or GLYMA.04G049200 or GLYMA.07G186000 or GLYMA.06G050100 or GLYMA.01G027400 or GLYMA.02G037600 or GLYMA.07G168700 or GLYMA.10G156700 or GLYMA.03G240100

1589. 4-methyl-2-oxopentanoate dehydrogenase (acylating)
   NAD+ + CoA + 4-methyl-2-oxopentanoate → NADH + CO2 + isovaleryl-CoA  (mitochondrion)
   Genes: GLYMA.07G246000 or GLYMA.06G120300 or GLYMA.04G243000 or GLYMA.04G212100 or GLYMA.18G148300 or GLYMA.17G028000

1590. RXN0_2301_m
   H+ + an oxidized electron-transfer flavoprotein + isovaleryl-CoA → a reduced electron-transfer flavoprotein + 3-methylcrotonyl-CoA  (mitochondrion)
   Genes: GLYMA.U019900 or GLYMA.12G071100

1591. METHYLCROTONYL-COA-CARBOXYLASE-RXN
   ATP + hydrogen carbonate + 3-methylcrotonyl-CoA → H+ + ADP + phosphate + 3-methylglutaconyl-CoA  (mitochondrion)
   Genes: GLYMA.02G131500 or GLYMA.02G145300 or GLYMA.10G028700 or GLYMA.07G213500

1592. METHYLGLUTACONYL-COA-HYDRATASE-RXN
   H2O + 3-methylglutaconyl-CoA → (S)-3-hydroxy-3-methylglutaryl-CoA  (mitochondrion)
   Genes: GLYMA.05G063900 or GLYMA.17G145600

1593. HYDROXYMETHYLGLUTARYL-COA-LYASE-RXN
   (S)-3-hydroxy-3-methylglutaryl-CoA → 3-KETOBUTYRATE_m + acetyl-CoA  (mitochondrion)
   Genes: GLYMA.20G043000 or GLYMA.02G277900 or GLYMA.14G036600 or GLYMA.19G128600 or GLYMA.07G235400

1594. SERINE-O-ACETTRAN-RXN
   acetyl-CoA + L-Serine → CoA + O-acetyl-L-serine  (mitochondrion)
   Genes: GLYMA.02G299100 or GLYMA.02G042000 or GLYMA.16G027700 or GLYMA.16G118800 or GLYMA.17G208800 or GLYMA.11G084100 or GLYMA.18G188200 or GLYMA.07G058800 or GLYMA.01G160000 or GLYMA.18G080000 or GLYMA.14G014700 or GLYMA.08G327400

1595. ACSERLY-RXN
   O-acetyl-L-serine + H2S → H+ + acetate + L-Cysteine  (mitochondrion)
   Genes: GLYMA.19G242300 or GLYMA.03G244800 or GLYMA.20G229000 or GLYMA.08G164600 or GLYMA.10G247900 or GLYMA.01G237900 or GLYMA.11G005800 or GLYMA.07G206800 or GLYMA.20G148100 or GLYMA.03G006700 or GLYMA.15G262500 or GLYMA.20G228900 or GLYMA.02G138400 or GLYMA.10G159700 or GLYMA.19G119200 or GLYMA.10G159800 or GLYMA.18G234600 or GLYMA.09G258000 or GLYMA.01G051100

1596. 1_5_5_1_RXN_m
   an ubiquinone + a reduced electron-transfer flavoprotein → H+ + an ubiquinol + an oxidized electron-transfer flavoprotein  (mitochondrion)
   Genes: GLYMA.20G093500 or GLYMA.15G029200

1597. MEPROPCOA-ETF-RXN
   H+ + isobutanoyl-CoA + an oxidized electron-transfer flavoprotein → a reduced electron-transfer flavoprotein + methylacrylyl-CoA  (mitochondrion)

1598. Methylacrylyl-CoA hydratase
   H2O + methylacrylyl-CoA → (S)-3-hydroxy-isobutanoyl-CoA  (mitochondrion)

1599. 3-hydroxyisobutyryl-CoA hydrolase
   (S)-3-hydroxy-isobutanoyl-CoA + H2O → H+ + CoA + (S)-3-hydroxy-isobutanoate  (mitochondrion)
   Genes: GLYMA.16G209300 or GLYMA.03G117300 or GLYMA.18G109900 or GLYMA.08G307800 or GLYMA.14G102600 or GLYMA.17G222800 or GLYMA.16G080900

1600. 3-HYDROXYISOBUTYRATE-DEHYDROGENASE-RXN
   NAD+ + (S)-3-hydroxy-isobutanoate → H+ + NADH + (S)-methylmalonate-semialdehyde  (mitochondrion)
   Genes: GLYMA.15G131200 or GLYMA.09G025100

1601. RXN-11213
   NAD+ + CoA + (S)-methylmalonate-semialdehyde + H2O → H+ + NADH + propanoyl-CoA + hydrogen carbonate  (mitochondrion)

1602. RXN0-5224
   H+ + hydrogen carbonate ⇌ CO2 + H2O  (mitochondrion)

1603. PROLINE-DEHYDROGENASE
   an oxidized electron-transfer flavoprotein + L-proline → a reduced electron-transfer flavoprotein + (S)-1-pyrroline-5-carboxylate  (mitochondrion)

1604. RXN-7183
   2 H2O + NADP + (S)-1-pyrroline-5-carboxylate → H+ + L-glutamate + NADPH  (mitochondrion)
   Genes: GLYMA.05G029100 or GLYMA.20G086900 or GLYMA.17G097800 or GLYMA.17G097700 or GLYMA.05G029200

1605. Valine transaminase
   2-oxoglutarate + L-Valine ⇌ 3-methyl-2-oxobutanoate + L-glutamate  (mitochondrion)
   Genes: GLYMA.10G156700 or GLYMA.03G240100

1606. 1.2.1.25-RXN
   NAD+ + CoA + 3-methyl-2-oxobutanoate → NADH + CO2 + isobutanoyl-CoA  (mitochondrion)
   Genes: GLYMA.07G246000 or GLYMA.06G120300 or GLYMA.04G243000 or GLYMA.04G212100 or GLYMA.18G148300 or GLYMA.17G028000

1607. isobutyryl-CoA dehydrogenase
   H+ + isobutanoyl-CoA + FAD → FADH2 + methylacrylyl-CoA  (mitochondrion)

1608. DIHYDROFOLATESYNTH-RXN
   ATP + L-glutamate + 7,8-dihydropteroate → H+ + ADP + 7,8-dihydrofolate monoglutamate + phosphate  (mitochondrion)
   Genes: GLYMA.10G065800 or GLYMA.14G160900

1609. DIHYDROFOLATEREDUCT-RXN
   H+ + 7,8-dihydrofolate monoglutamate + NADPH → NADP + Tetrahydrofolate  (mitochondrion)
   Genes: G-7081 [G_7081] or GLYMA.02G211600 or GLYMA.03G004300 or GLYMA.19G121600 or GLYMA.04G010800 or GLYMA.06G010600 or GLYMA.12G041000 or GLYMA.11G115200 or G-7081 [G_7081]

1610. GCVMULTI_RXN_m
   NAD+ + Tetrahydrofolate + Glycine → NADH + CO2 + ammonium + METHYLENE-THF_m  (mitochondrion)
   Genes: GLYMA.05G168900 or GLYMA.07G262100 or GLYMA.09G004700 or GLYMA.14G094700 or GLYMA.15G109300 or GLYMA.17G012000 or GLYMA.17G226902 or GLYMA.17G228800

1611. THYMIDYLATESYN_RXN_m
   dUMP + METHYLENE-THF_m → 7,8-dihydrofolate monoglutamate + dTMP  (mitochondrion)
   Genes: GLYMA.12G041000 or GLYMA.06G010600 or GLYMA.11G115200 or GLYMA.04G010800 or G-7081 [G_7081]

1612. GLYOHMETRANS_RXN_m
   Tetrahydrofolate + L-Serine ⇌ H2O + Glycine + METHYLENE-THF_m  (mitochondrion)
   Genes: GLYMA.02G217100 or GLYMA.04G254300 or GLYMA.05G152100 or GLYMA.06G107800 or GLYMA.08G108900 or GLYMA.08G187800 or GLYMA.08G274400 or GLYMA.09G202000 or GLYMA.12G170300 or GLYMA.13G084900 or GLYMA.13G222300 or GLYMA.14G184500 or GLYMA.15G089900 or GLYMA.15G090000 or GLYMA.18G150000

1613. GLUTAMATE-DEHYDROGENASE-RXN
   NAD+ + H2O + L-glutamate → H+ + NADH + 2-oxoglutarate + ammonium  (mitochondrion)
   Genes: GLYMA.U016800 or GLYMA.16G041200 or GLYMA.16G153400 or GLYMA.05G066200 or GLYMA.02G072200 or GLYMA.19G111000 or GLYMA.17G148000 or GLYMA.01G204600

1614. GABATRANSAM-RXN
   2-oxoglutarate + 4-AMINO-BUTYRATE_m → L-glutamate + succinate semialdehyde  (mitochondrion)
   Genes: GLYMA.11G096200 or GLYMA.12G022300 or GLYMA.03G057900

1615. GLUTAMINESYN-RXN
   ATP + L-glutamate + ammonium → H+ + ADP + phosphate + L-glutamine  (mitochondrion)
   Genes: GLYMA.12G109200 or GLYMA.10G060200 or GLYMA.15G102000 or GLYMA.09G173200 or GLYMA.13G210800 or GLYMA.07G104500 or GLYMA.02G244000 or GLYMA.02G127500 or GLYMA.15G186600 or GLYMA.18G041100 or GLYMA.14G213300 or GLYMA.14G213200 or GLYMA.11G215500 or GLYMA.02G243900

1616. succinate semialdehyde dehydrogenase
   NAD+ + H2O + succinate semialdehyde → 2 H+ + NADH + succinate  (mitochondrion)
   Genes: GLYMA.14G019500 or GLYMA.15G263500 or GLYMA.16G028700 or GLYMA.03G052700 or GLYMA.08G163700 or GLYMA.07G059800

1617. SUCCINATE-DEHYDROGENASE-UBIQUINONE-RXN
   an ubiquinone + succinate → an ubiquinol + fumarate  (mitochondrion)
   Genes: GLYMA.16G026500 or GLYMA.04G178200 or GLYMA.07G057500 or GLYMA.04G178000 or GLYMA.17G243600 or GLYMA.16G066200 or GLYMA.20G018300 or GLYMA.06G305600 or GLYMA.12G099000 or GLYMA.14G081700 or GLYMA.11G067800 or GLYMA.06G185100 or GLYMA.01G175600 or GLYMA.02G057400 or GLYMA.04G179700

1618. FUMHYDR-RXN
   H2O + fumarate → (S)-malate  (mitochondrion)
   Genes: GLYMA.11G155200 or GLYMA.02G015800 or GLYMA.10G016200 or GLYMA.02G015700

1619. MALATE-DEH-RXN
   NAD+ + (S)-malate ⇌ H+ + NADH + Oxaloacetate  (mitochondrion)
   Genes: GLYMA.05G026300 or GLYMA.07G113600 or GLYMA.12G159300 or GLYMA.06G231500 or GLYMA.11G043900 or GLYMA.13G104800 or GLYMA.07G185400 or GLYMA.02G005500 or GLYMA.08G063800 or GLYMA.10G006500 or GLYMA.17G100600 or GLYMA.01G197700 or GLYMA.01G197700 or GLYMA.17G100600 or GLYMA.10G006500 or GLYMA.08G063800 or GLYMA.02G005500 or GLYMA.07G185400 or GLYMA.13G104800 or GLYMA.11G043900 or GLYMA.06G231500 or GLYMA.12G159300 or GLYMA.07G113600 or GLYMA.05G026300

1620. MALIC_NAD_RXN_m
   NAD+ + (S)-malate → NADH + CO2[m] + pyruvate  (mitochondrion)

1621. 1.10.2.2-RXN
   2 H+ + 2 an oxidized c-type cytochrome + an ubiquinol → 4 Pumped-PROTON_m + an ubiquinone + 2 a reduced c-type cytochrome  (mitochondrion)
   Genes: GLYMA.02G066400 or GLYMA.16G087200 or GLYMA.08G346200 or GLYMA.05G092000 or GLYMA.07G122200 or GLYMA.18G156500 or GLYMA.15G114600

1622. CYTOCHROME-C-OXIDASE-RXN
   8 H+ + 4 a reduced c-type cytochrome + OXYGEN-MOLECULE_m → 4 Pumped-PROTON_m + 4 an oxidized c-type cytochrome + 2 H2O  (mitochondrion)
   Genes: GLYMA.05G110100 or GLYMA.02G208900 or GLYMA.17G069400 or GLYMA.13G090900 or GLYMA.17G157000 or GLYMA.14G177100 or GLYMA.11G040300 or GLYMA.15G010900 or GLYMA.08G209700 or GLYMA.07G032800 or GLYMA.04G162500 or GLYMA.03G094400 or GLYMA.09G040100 or GLYMA.15G145300 or GLYMA.12G155300 or GLYMA.13G362900

1623. L-galactonolactone dehydrogenase
   2 an oxidized c-type cytochrome + L-galactono-1,4-lactone → 3 H+ + 2 a reduced c-type cytochrome + L-ascorbate  (mitochondrion)
   Genes: GLYMA.02G166300 or GLYMA.10G104100

1624. Ascorbic acid peroxidase
   H+ + L-ascorbate + hydrogen peroxide → L-dehydro-ascorbate + 2 H2O  (mitochondrion)
   Genes: GLYMA.U021900 or GLYMA.12G073100

1625. 1.8.5.1-RXN
   2 glutathione + L-dehydro-ascorbate → H+ + glutathione disulfide + L-ascorbate  (mitochondrion)
   Genes: GLYMA.18G040100 or GLYMA.11G216400 or GLYMA.20G240300 or GLYMA.14G096700 or GLYMA.09G280900 or GLYMA.06G052600 or GLYMA.15G010700 or GLYMA.04G051900 or GLYMA.02G263800 or GLYMA.08G209900 or GLYMA.17G227700 or GLYMA.14G057300 or GLYMA.13G363100 or GLYMA.07G032600 or GLYMA.03G056300 or GLYMA.10G291100

1626. L-ascorbate peroxidase
   2 H+ + 2 L-ascorbate + hydrogen peroxide → 2 H2O + 2 monodehydroascorbate radical  (mitochondrion)
   Genes: GLYMA.02G209000 or GLYMA.19G103900 or GLYMA.15G180400 or GLYMA.01G162400 or GLYMA.14G177200 or GLYMA.12G073100 or GLYMA.12G032300 or GLYMA.10G072600 or GLYMA.04G248300 or GLYMA.01G164600 or GLYMA.11G107200 or GLYMA.01G164700 or GLYMA.06G114400 or GLYMA.11G078400 or GLYMA.19G051400 or GLYMA.U021900 or GLYMA.11G080900 or GLYMA.06G068200

1627. monodehydroascorbate reductase (NADPH)
   NADPH + 2 monodehydroascorbate radical → H+ + 2 L-ascorbate + NADP  (mitochondrion)
   Genes: GLYMA.10G067500 or GLYMA.11G209100

1628. L-ascorbate peroxidase
   2 monodehydroascorbate radical → H+ + L-ascorbate + L-dehydro-ascorbate  (mitochondrion)

1629. GLUTATHIONE-REDUCT-NADPH-RXN
   H+ + glutathione disulfide + NADPH → 2 glutathione + NADP  (mitochondrion)
   Genes: GLYMA.07G250600 or GLYMA.05G163500 or GLYMA.16G155700 or GLYMA.10G032100 or GLYMA.02G142000 or GLYMA.02G074200 or GLYMA.02G141800

1630. H+_Ppiase
   H+ + H2O + diphosphate ⇌ 2 Pumped-PROTON_m + 2 phosphate  (mitochondrion)

1631. Mitochondrial ATP Synthase
   10 Pumped-PROTON_m + 3 ADP + 3 phosphate → 7 H+ + 3 H2O + 3 ATP  (mitochondrion)

1632. UCP_mc
   Pumped-PROTON_m → H+  (mitochondrion)

1633. FAD
   an ubiquinone + FADH2 → H+ + an ubiquinol + FAD  (mitochondrion)

1634. NADH-DEHYDROG-A-RXN
   5 H+ + NADH + an ubiquinone → NAD+ + 4 Pumped-PROTON_m + an ubiquinol  (mitochondrion)
   Genes: GLYMA.13G196600 or GLYMA.11G152400 or GLYMA.04G140400 or GLYMA.13G196500 or GLYMA.02G166300 or GLYMA.10G104100 or GLYMA.19G081000 or GLYMA.12G090500 or GLYMA.20G110900 or GLYMA.18G262700 or GLYMA.10G277900 or GLYMA.14G132200 or GLYMA.05G147300 or GLYMA.01G101600 or GLYMA.18G100900 or GLYMA.19G083500 or GLYMA.05G094500 or GLYMA.11G182300 or GLYMA.01G136800 or GLYMA.10G068800 or GLYMA.11G146100 or GLYMA.08G104300 or GLYMA.13G068600 or GLYMA.09G011900 or GLYMA.18G146300 or GLYMA.18G155600 or GLYMA.11G070900 or GLYMA.15G071900 or GLYMA.20G108500 or GLYMA.02G174400 or GLYMA.09G091000 or GLYMA.01G228400 or GLYMA.15G231900 or GLYMA.14G093300 or GLYMA.U008600 or GLYMA.05G134900 or GLYMA.05G106100 or GLYMA.15G187800 or GLYMA.U041500 or GLYMA.10G098500 or GLYMA.15G187600 or GLYMA.14G093400 or GLYMA.15G116500 or GLYMA.U041400 or GLYMA.13G193600 or GLYMA.10G005500 or GLYMA.17G160400 or GLYMA.11G011200 or GLYMA.10G128100 or GLYMA.13G367000 or GLYMA.05G139800 or GLYMA.18G217700 or GLYMA.18G041700 or GLYMA.11G235100 or GLYMA.08G301000 or GLYMA.03G214500 or GLYMA.02G003300 or GLYMA.04G030800 or GLYMA.09G271600 or GLYMA.13G241500 or GLYMA.18G155500 or GLYMA.10G093900 or GLYMA.11G214800 or GLYMA.04G050600 or GLYMA.17G186100 or GLYMA.01G136900 or GLYMA.07G130200 or GLYMA.15G188000 or GLYMA.05G236100 or GLYMA.09G129000 or GLYMA.06G051400 or GLYMA.13G127400 or GLYMA.04G030700 or GLYMA.08G090100 or GLYMA.20G079400 or GLYMA.06G030700 or GLYMA.U040900 or GLYMA.17G185800 or GLYMA.05G204300 or GLYMA.01G172300 or GLYMA.08G011600 or GLYMA.14G103300 or GLYMA.19G211200 or GLYMA.15G006400

1635. RXN0-5330
   H+ + NADH + an ubiquinone → NAD+ + an ubiquinol  (mitochondrion)
   Genes: GLYMA.02G227700 or GLYMA.11G173700 or GLYMA.13G246600 or GLYMA.12G107000 or GLYMA.08G058000 or GLYMA.06G298300 or GLYMA.15G067300 or GLYMA.12G201300 or GLYMA.07G189900 or GLYMA.07G191200 or GLYMA.12G106900 or GLYMA.18G061700 or GLYMA.08G059300 or GLYMA.14G194600 or GLYMA.12G093900 or GLYMA.06G298200 or GLYMA.11G179300 or GLYMA.05G195400 or GLYMA.04G132100 or GLYMA.13G030800 or GLYMA.12G094100 or GLYMA.11G179400 or GLYMA.13G300900 or GLYMA.08G003000

1636. RXN0-5330
   H+ + an ubiquinone + NADPH → an ubiquinol + NADP  (mitochondrion)
   Genes: GLYMA.02G227700 or GLYMA.11G173700 or GLYMA.13G246600 or GLYMA.12G107000 or GLYMA.08G058000 or GLYMA.06G298300 or GLYMA.15G067300 or GLYMA.12G201300 or GLYMA.07G189900 or GLYMA.07G191200 or GLYMA.12G106900 or GLYMA.18G061700 or GLYMA.08G059300 or GLYMA.14G194600 or GLYMA.12G093900 or GLYMA.06G298200 or GLYMA.11G179300 or GLYMA.05G195400 or GLYMA.04G132100 or GLYMA.13G030800 or GLYMA.12G094100 or GLYMA.11G179400 or GLYMA.13G300900 or GLYMA.08G003000

1637. RXN-7183
   NAD+ + 2 H2O + (S)-1-pyrroline-5-carboxylate → H+ + NADH + L-glutamate  (mitochondrion)
   Genes: GLYMA.05G029100 or GLYMA.20G086900 or GLYMA.17G097800 or GLYMA.17G097700 or GLYMA.05G029200

1638. SPONTPRO-RXN
   H+ + H2O + (S)-1-pyrroline-5-carboxylate ⇌ L-glutamate-5-semialdehyde  (mitochondrion)

1639. ISOCITRATE-DEHYDROGENASE-NAD+-RXN
   NAD+ + D-threo-isocitrate → NADH + CO2 + 2-oxoglutarate  (mitochondrion)
   Genes: GLYMA.10G058100 or GLYMA.13G144900 or GLYMA.11G084000 or GLYMA.02G042100 or GLYMA.14G001900 or GLYMA.16G118900

1640. 4-aminobutyrate--pyruvate transaminase
   4-AMINO-BUTYRATE_m + pyruvate → L-alanine + succinate semialdehyde  (mitochondrion)

1641. RXN0-1134
   H+ + pyruvate + Enzyme-N6-lipoyl-L-lysine_m → CO2 + Enzyme-N6-S-acetyldihydrolipoyl-L-lysine_m  (mitochondrion)
   Genes: GLYMA.18G130600 or GLYMA.02G294500 or GLYMA.16G018300 or GLYMA.14G020200 or GLYMA.01G038000 or GLYMA.18G130500 or GLYMA.14G186900 or GLYMA.05G141000 or GLYMA.07G049600 or GLYMA.14G092100 or GLYMA.02G026800 or GLYMA.19G141500 or GLYMA.08G096300 or GLYMA.08G292800 or GLYMA.17G231400 or GLYMA.19G260000 or GLYMA.03G261000

1642. RXN0-1133
   CoA + Enzyme-N6-S-acetyldihydrolipoyl-L-lysine_m → acetyl-CoA + Enzyme-N6-dihydrolipoyl-L-lysine_m  (mitochondrion)
   Genes: GLYMA.10G215400 or GLYMA.10G201000 or GLYMA.20G114500 or GLYMA.01G081900 or GLYMA.20G189500 or GLYMA.20G176300 or GLYMA.16G004400 or GLYMA.07G035000

1643. dihydrolipoyl dehydrogenase
   NAD+ + Enzyme-N6-dihydrolipoyl-L-lysine_m → H+ + NADH + Enzyme-N6-lipoyl-L-lysine_m  (mitochondrion)
   Genes: GLYMA.19G024900

1644. ARYLFORMAMIDASE-RXN
   H2O + N-formylkynurenine → H+ + Formate + L-kynurenine  (cytosol)
   Genes: GLYMA.11G000800 or GLYMA.20G126800 or GLYMA.10G263400 or GLYMA.04G140300 or GLYMA.20G126900 or GLYMA.10G263300

1645. ASPARTATEKIN-RXN
   ATP + L-ASPARTATE_p → ADP + L-aspartyl-4-phosphate  (plastid)
   Genes: GLYMA.16G147300 or GLYMA.19G102100 or GLYMA.08G107800 or GLYMA.18G002900 or GLYMA.02G066100 or GLYMA.16G049300 or GLYMA.05G151100

1646. ASPARTATE-SEMIALDEHYDE-DEHYDROGENASE-RXN
   NADPH + H+ + L-aspartyl-4-phosphate → NADP + phosphate + L-aspartate-semialdehyde  (plastid)
   Genes: GLYMA.05G240700 or GLYMA.08G047800

1647. HOMOSERDEHYDROG_RXN_(NADP)_p
   NADPH + H+ + L-aspartate-semialdehyde → NADP + L-homoserine  (plastid)
   Genes: GLYMA.07G116600 or GLYMA.20G053200 or GLYMA.08G107800 or GLYMA.18G002900 or GLYMA.05G151100

1648. HOMOSERKIN-RXN
   ATP + L-homoserine → H+ + ADP + O-phospho-L-homoserine  (plastid)
   Genes: GLYMA.02G311600 or GLYMA.14G001000

1649. THRESYN-RXN
   H2O + O-phospho-L-homoserine → phosphate + L-Threonine  (plastid)
   Genes: GLYMA.17G052000 or GLYMA.13G347100 or GLYMA.15G027000

1650. THREDEHYD-RXN
   L-Threonine → 2-oxobutanoate + ammonium  (plastid)
   Genes: GLYMA.13G148600 or GLYMA.10G064000

1651. HOMOSERDEHYDROG-RXN
   H+ + NADH + L-aspartate-semialdehyde → NAD+ + L-homoserine  (plastid)
   Genes: GLYMA.07G116600 or GLYMA.20G053200 or GLYMA.08G107800 or GLYMA.18G002900 or GLYMA.05G151100

1652. ATP-CITRATE-PRO-S--LYASE-RXN
   CoA + ATP + citrate → phosphate + acetyl-CoA + ADP + Oxaloacetate  (cytosol)
   Genes: GLYMA.07G239700 or GLYMA.03G228900 or GLYMA.08G159900 or GLYMA.15G140200 or GLYMA.15G267000 or GLYMA.19G226100 or GLYMA.15G140300 or GLYMA.02G036300 or GLYMA.01G028900 or GLYMA.09G035600 or GLYMA.17G033600

1653. ATP-DEAMINASE-RXN
   H+ + H2O + ATP → ammonium + ITP  (cytosol)
   Genes: GLYMA.01G119500 or GLYMA.03G055900 or GLYMA.13G071100 or GLYMA.18G127300 or GLYMA.13G071000 or GLYMA.12G142700 or GLYMA.08G295700

1654. ATP-PYROPHOSPHATASE-RXN
   H2O + ATP → H+ + diphosphate + AMP  (cytosol)
   Genes: GLYMA.17G045000 or GLYMA.18G288200 or GLYMA.15G211400 or GLYMA.11G143900 or GLYMA.13G115000 or GLYMA.10G243200 or GLYMA.15G044300 or GLYMA.19G134900 or GLYMA.17G053900 or GLYMA.03G027600

1655. ATPase_tx
   H2O + ATP → H+ + phosphate + ADP  (cytosol)

1656. Acyl_CoA_oxidase_x
   propanoyl-CoA + oxygen → acryloyl-CoA + hydrogen peroxide  (peroxisome)

1657. Alpha-Linolenate_ACT
   CoA + ATP + Alpha-linolenate → diphosphate + AMP + LINOLENOYL-COA_x  (peroxisome)

1658. Linolenoyl-CoA_oxi
   8 NAD+ + 8 H2O + 8 CoA + LINOLENOYL-COA_x + 5 FAD → 8 NADH + 3 H+ + 9 acetyl-CoA + 5 FADH2  (peroxisome)

1659. Arachidate_ACT_x
   CoA + ATP + arachidate → diphosphate + AMP + arachidoyl-CoA  (peroxisome)

1660. Arachidoyl-CoA_oxi
   NAD+ + H2O + CoA + arachidoyl-CoA + FAD → NADH + acetyl-CoA + STEAROYL-COA_x + FADH2  (peroxisome)

1661. Stearoyl-CoA_oxi
   NAD+ + H2O + CoA + STEAROYL-COA_x + FAD → NADH + acetyl-CoA + FADH2 + PALMITYL-COA_x  (peroxisome)

1662. Palmityl-CoA_oxi
   NAD+ + H2O + CoA + FAD + PALMITYL-COA_x → NADH + acetyl-CoA + FADH2 + myristoyl-CoA  (peroxisome)

1663. Tetradecanoyl-CoA_oxi
   6 NAD+ + 6 H2O + 6 CoA + 6 FAD + myristoyl-CoA → 6 NADH + 7 acetyl-CoA + 6 FADH2  (peroxisome)

1664. BENZENE-12-DIOXYGENASE-RXN
   H+ + NADH + oxygen + benzene → NAD + cis-1,2-dihydrobenzene-1,2-diol  (cytosol)
   Genes: GLYMA.12G094000

1665. BIS5-ADENOSYL-TRIPHOSPHATASE-RXN
   H2O + 5',5'''-diadenosine triphosphate → 2 H+ + ADP + AMP  (cytosol)
   Genes: GLYMA.11G201800

1666. Beta_Oxidation_x
   7 NAD+ + 7 H2O + 8 CoA + ATP + 7 oxygen + Palmitate → 7 NADH + 7 H+ + diphosphate + 8 acetyl-CoA + AMP + 7 hydrogen peroxide  (peroxisome)

1667. CARBAMATE-KINASE-RXN
   2 H+ + ADP + carbamoyl-phosphate → CO2 + ATP + ammonium  (mitochondrion)

1668. CARBODEHYDRAT-RXN
   carbonic acid ⇌ CO2 + H2O  (cytosol)
   Genes: GLYMA.13G324400 or GLYMA.13G146100 or GLYMA.19G135900 or GLYMA.01G030500 or GLYMA.02G213700 or GLYMA.10G059400 or GLYMA.03G133600 or GLYMA.06G264600 or GLYMA.08G286700 or GLYMA.04G152000 or GLYMA.19G137100 or GLYMA.10G059200 or GLYMA.19G185900 or GLYMA.03G185600 or GLYMA.14G181400 or GLYMA.12G176000 or GLYMA.16G061000 or GLYMA.11G196600 or GLYMA.19G007700 or GLYMA.05G007100 or GLYMA.15G057700 or GLYMA.18G138400 or GLYMA.13G257200 or GLYMA.11G196700 or GLYMA.03G185500 or GLYMA.06G182700 or GLYMA.02G035000 or GLYMA.19G104800 or GLYMA.10G073400 or GLYMA.12G175800 or GLYMA.19G081100

1669. CARBOXYCYCLOHEXADIENYL-DEHYDRATASE-RXN
   H+ + L-arogenate → CARBON-DIOXIDE_p + H2O + L-Phenylalanine  (plastid)
   Genes: GLYMA.13G309300 or GLYMA.13G319000 or GLYMA.12G181800 or GLYMA.12G085500 or GLYMA.11G189100 or GLYMA.U021400 or GLYMA.09G004200 or GLYMA.17G012600 or GLYMA.19G053000 or GLYMA.12G193000 or GLYMA.12G072500

1670. CARBOXYMETHYLENEBUTENOLIDASE-RXN
   H2O + cis-dienelactone → H+ + 2-maleylacetate  (cytosol)
   Genes: GLYMA.17G018200 or GLYMA.13G210000 or GLYMA.06G325100 or GLYMA.04G256500

1671. CARVEOL-DEHYDROGENASE-RXN
   NADP+ + (-)-trans-carveol → H+ + NADPH + R-(-)-carvone  (cytosol)
   Genes: GLYMA.04G174600 or GLYMA.06G190100 or GLYMA.04G003400 or GLYMA.04G003300

1672. CATAL-RXN
   2 hydrogen peroxide → 2 H2O + oxygen  (peroxisome)
   Genes: GLYMA.17G261700 or GLYMA.14G223500 or GLYMA.06G017900 or GLYMA.04G017500

1673. CATECHOL-OXIDASE-RXN
   oxygen + 2 catechol → 2 H2O + 2 1,2-benzoquinone  (cytosol)
   Genes: GLYMA.15G071200 or GLYMA.13G242400 or GLYMA.15G071100 or GLYMA.04G121700 or GLYMA.15G071000 or GLYMA.18G225000 or GLYMA.01G139800 or GLYMA.13G242300 or GLYMA.18G225100 or GLYMA.06G270400 or GLYMA.13G183200 or GLYMA.07G193600 or GLYMA.13G183000 or GLYMA.13G183500 or GLYMA.11G151500

1674. CDP-GLYCEROL-PYROPHOSPHATASE-RXN
   H2O + CDP-glycerol → 2 H+ + sn-glycerol 3-phosphate + CMP  (cytosol)
   Genes: GLYMA.06G176400 or GLYMA.05G042300 or GLYMA.17G125000 or GLYMA.06G176500

1675. CDPKIN-RXN
   ATP + CDP ⇌ ADP + CTP  (mitochondrion)
   Genes: GLYMA.05G045200 or GLYMA.07G115900 or GLYMA.03G109500 or GLYMA.17G127400

1676. CELLULOSE_SYNTHASE_UDP_FORMING_RXN_c
   UDP-D-glucose → H+ + UDP + (1,4-beta-D-glucosyl)n  (cytosol)
   Genes: GLYMA.02G301300 or GLYMA.05G187300 or GLYMA.12G237000 or GLYMA.17G072200 or GLYMA.04G063800 or GLYMA.07G202000 or GLYMA.01G014000 or GLYMA.13G126000 or GLYMA.14G012800 or GLYMA.14G012900 or GLYMA.09G208200 or GLYMA.02G301200 or GLYMA.15G157100 or GLYMA.04G255400 or GLYMA.09G051100 or GLYMA.08G088400 or GLYMA.08G330700 or GLYMA.18G098100 or GLYMA.12G192000 or GLYMA.02G080900 or GLYMA.08G117500 or GLYMA.06G316700 or GLYMA.10G189300 or GLYMA.06G225500 or GLYMA.06G069600 or GLYMA.04G142700 or GLYMA.16G165900 or GLYMA.04G153700 or GLYMA.13G174300 or GLYMA.13G202500 or GLYMA.02G205800 or GLYMA.06G324300 or GLYMA.12G192100 or GLYMA.12G096900 or GLYMA.15G275000 or GLYMA.04G067900 or GLYMA.08G330600 or GLYMA.09G103000 or GLYMA.10G223500 or GLYMA.06G065000 or GLYMA.06G307900 or GLYMA.12G191700 or GLYMA.10G039600 or GLYMA.16G081000 or GLYMA.06G225400 or GLYMA.12G191800 or GLYMA.12G191500 or GLYMA.06G316800 or GLYMA.08G145600 or GLYMA.05G160000 or GLYMA.13G310300 or GLYMA.04G173700 or GLYMA.11G151800

1677. CHOLESTENONE-5-BETA-REDUCTASE-RXN
   NADP+ + 5beta;-cholestan-3-one → H+ + NADPH + cholest-4-en-3-one  (cytosol)
   Genes: GLYMA.06G044600 or GLYMA.14G087400 or GLYMA.07G242400 or GLYMA.11G178800 or GLYMA.18G063300

1678. CINNAMYL-ALCOHOL-DEHYDROGENASE-RXN
   NADP+ + cinnamyl alcohol → H+ + NADPH + cinnamaldehyde  (cytosol)
   Genes: GLYMA.20G128600 or GLYMA.01G020900 or GLYMA.08G275700 or GLYMA.09G201100 or GLYMA.16G096300 or GLYMA.09G201200 or GLYMA.18G177000 or GLYMA.08G276100 or GLYMA.08G320900 or GLYMA.10G262400 or GLYMA.01G021000 or GLYMA.07G175200 or GLYMA.18G091300 or GLYMA.08G280500 or GLYMA.12G019900 or GLYMA.12G019800 or GLYMA.18G091500

1679. CINNAMOYL-COA-REDUCTASE-RXN
   NADP+ + CoA + cinnamaldehyde → H+ + NADPH + (E)-cinnamoyl-CoA  (cytosol)
   Genes: GLYMA.15G125100 or GLYMA.11G164700 or GLYMA.18G057900 or GLYMA.13G369800 or GLYMA.08G218100 or GLYMA.07G023700 or GLYMA.15G003600 or GLYMA.19G006900 or GLYMA.07G026300 or GLYMA.08G270600 or GLYMA.19G007200 or GLYMA.14G197600 or GLYMA.09G205700 or GLYMA.02G230500 or GLYMA.05G006600 or GLYMA.01G017100

1680. RXN-8089
   oxygen + H2O + cinnamaldehyde → H+ + hydrogen peroxide + trans-cinnamate  (cytosol)
   Genes: GLYMA.02G272200 or GLYMA.14G045100 or GLYMA.02G272400

1681. Deoxycytidylate kinase
   ATP + CMP → ADP + CDP  (plastid)
   Genes: GLYMA.03G102700 or GLYMA.07G121000

1682. CDPKIN-RXN
   ATP + CDP ⇌ ADP + CTP  (plastid)
   Genes: GLYMA.05G045200 or GLYMA.07G115900 or GLYMA.03G109500 or GLYMA.17G127400

1683. CMP_biomass
   diphosphate → CTP + RNA-processing-cost_c  (cytosol) Closed in the default model.

1684. CORTISONE-BETA-REDUCTASE-RXN
   NADP+ + 4,5beta;-dihydrocortisone → H+ + NADPH + cortisone  (cytosol)
   Genes: GLYMA.06G044600 or GLYMA.14G087400 or GLYMA.07G242400 or GLYMA.11G178800 or GLYMA.18G063300

1685. CYCLOHEXADIENYL-DEHYDROGENASE-RXN
   NAD + L-arogenate → NADH + CO2 + L-Tyrosine  (cytosol)
   Genes: GLYMA.02G260900

1686. MONOPHENOL-MONOOXYGENASE-RXN
   oxygen + L-Tyrosine → H2O + dopaquinone  (cytosol)
   Genes: GLYMA.07G193400 or GLYMA.13G183500 or GLYMA.13G242000 or GLYMA.07G193300 or GLYMA.07G193500 or GLYMA.07G193600 or GLYMA.07G193200 or GLYMA.13G183000

1687. RXN-11369
   dopaquinone + leucodopachrome → L-dopa + L-dopachrome  (cytosol)